BA (cumbof/muODE): glyphosate degradation III
Organism: an organism or community that the file does not name
6 reactions and 3 genes.

1. diphosphate phosphohydrolase (rxn00001_c0), EC 3.6.1.1
   H2O + PPi => 2 Phosphate + H+  (cytosol)
   Genes: AP009256_1_1497 or AP009256_1_1597
   KEGG R00004; MetaNetX MNXR100808

2. Triphosphate phosphohydrolase (rxn00106_c0), EC 3.6.1.1
   H2O + Triphosphate => PPi + Phosphate + H+  (cytosol)
   Genes: AP009256_1_1497 or AP009256_1_1597
   KEGG R00138; MetaNetX MNXR103069

3. AMP:diphosphate phospho-D-ribosyltransferase (rxn00139_c0), EC 2.4.2.7
   PRPP + Adenine => PPi + H+ + AMP  (cytosol)
   Genes: AP009256_1_834
   KEGG R00190; MetaNetX MNXR95482

4. GMP:diphosphate 5-phospho-alpha-D-ribosyltransferase (rxn00915_c0), EC 2.4.2.22
   PRPP + Guanine => PPi + H+ + GMP  (cytosol)
   Genes: AP009256_1_834
   KEGG R01229; MetaNetX MNXR100409

5. 1-(5'-Phosphoribosyl)-5-amino-4-imidazolecarboxamide:pyrophosphate phosphoribosyltransferase (rxn03039_c0), EC 2.4.2.7
   PRPP + 5-Amino-4-imidazolecarboxyamide => PPi + H+ + AICAR  (cytosol)
   Genes: AP009256_1_834
   KEGG R04378; MetaNetX MNXR95483

6. adenine phosphoribosyltransferase (rxn12778_c0), EC 2.4.2.7
   PPi + H+ + AICAR <=> PRPP + C04051  (cytosol)
   Genes: AP009256_1_834
   KEGG R04378; MetaNetX MNXR95483